Amino sugar and nucleotide sugar metabolism in Bordetella parapertussis Bpp5
Subsystem of KBase model GCF_000317935.1, a genome-scale metabolic model of Bordetella parapertussis Bpp5. It holds 7 reactions and 11 genes.
The model file names no subsystems; reactions are grouped by the subsystem or pathway that their identifiers have in BiGG, VMH, KEGG or MetaCyc, so a group may be only a fragment of its pathway.

reaction | equation | compartment | EC | gene rule | PMID
UDP-N-acetylmuramate:NADP+ oxidoreductase | NADP + UDP-MurNAc <-> NADPH + H+ + UDP-N-acetylglucosamine enolpyruvate | cytosol | 1.1.1.158, 1.3.1.98 | BN117_1168 | -
Phosphoenolpyruvate:UDP-N-acetyl-D-glucosamine 1-carboxyvinyl-transferase | UDP-N-acetylglucosamine + Phosphoenolpyruvate <-> Phosphate + UDP-N-acetylglucosamine enolpyruvate | cytosol | 2.5.1.7 | BN117_1316 and BN117_4398 | -
Acetyl-CoA:D-glucosamine-1-phosphate N-acetyltransferase | Acetyl-CoA + D-Glucosamine1-phosphate -> CoA + H+ + N-Acetyl-D-glucosamine1-phosphate | cytosol | 2.3.1.157 | BN117_4363 | -
UTP:N-acetyl-alpha-D-glucosamine-1-phosphate uridylyltransferase | UTP + N-Acetyl-D-glucosamine1-phosphate <-> PPi + UDP-N-acetylglucosamine | cytosol | 2.7.7.23 | BN117_4363 | -
UDP-N-acetyl-D-glucosamine 4-epimerase | UDP-N-acetylglucosamine <-> UDP-N-acetyl-D-galactosamine | cytosol | 5.1.3.2, 5.1.3.7 | BN117_0120 and BN117_1141 and BN117_2658 and BN117_0823 | -
D-Glucosamine 1-phosphate 1,6-phosphomutase | D-Glucosamine1-phosphate <-> D-Glucosamine phosphate | cytosol | 5.4.2.10 | BN117_1222 | -
D-glucosamine-6-phosphate aminohydrolase (ketol isomerizing) | H2O + D-Glucosamine phosphate -> NH3 + D-fructose-6-phosphate | cytosol | 3.5.99.6 | BN117_1611 and BN117_2075 | -

Genes: BN117_0120, BN117_1141, BN117_2658, BN117_0823, BN117_1611, BN117_2075, BN117_1168, BN117_1316, BN117_4398, BN117_4363, BN117_1222